One subsystem of filtered-Reactions.tbl (DriesClose/Validation-PaRMMoSaHN), a genome-scale metabolic model of an organism or community that the file does not name: 19 reactions and 2 genes.

1. Succinyl-CoA:acetyl-CoA C-acyltransferase, EC 2.3.1.9, 2.3.1.16
   CoA + 3-Oxoadipyl-CoA -> Acetyl-CoA + Succinyl-CoA  (cytosol)
   Genes: KDHFCO_04870 or KDHFCO_10185

2. acetyl-CoA:propanoyl-CoA 2-C-acetyltransferase, EC 2.3.1.9, 2.3.1.16
   Acetyl-CoA + Propionyl-CoA <-> CoA + 2-Methylacetoacetyl-CoA  (cytosol)
   Genes: KDHFCO_04870 or KDHFCO_10185

3. butanoyl-CoA:acetyl-CoA C-butanoyltransferase, EC 2.3.1.9, 2.3.1.16
   Acetyl-CoA + Butyryl-CoA <-> CoA + 3-Oxohexanoyl-CoA  (cytosol)
   Genes: KDHFCO_04870 or KDHFCO_10185

4. Octanoyl-CoA:acetyl-CoA C-acyltransferase, EC 2.3.1.9, 2.3.1.16
   Acetyl-CoA + Octanoyl-CoA <-> CoA + 3-Oxodecanoyl-CoA  (cytosol)
   Genes: KDHFCO_04870 or KDHFCO_10185

5. myristoyl-CoA:acetylCoA C-myristoyltransferase, EC 2.3.1.9, 2.3.1.16
   Acetyl-CoA + Myristoyl-CoA <-> CoA + 3-Oxopalmitoyl-CoA  (cytosol)
   Genes: KDHFCO_04870 or KDHFCO_10185

6. Decanoyl-CoA:acetyl-CoA C-acyltransferase, EC 2.3.1.9, 2.3.1.16
   Acetyl-CoA + Decanoyl-CoA <-> CoA + 3-Oxododecanoyl-CoA  (cytosol)
   Genes: KDHFCO_04870 or KDHFCO_10185

7. Hexanoyl-CoA:acetyl-CoA C-acyltransferase, EC 2.3.1.9, 2.3.1.16
   Acetyl-CoA + Hexanoyl-CoA <-> CoA + 3-Oxooctanoyl-CoA  (cytosol)
   Genes: KDHFCO_04870 or KDHFCO_10185

8. rxn03796, EC 2.3.1.9, 2.3.1.16
   CoA + Benzoyl acetyl-CoA <-> H+ + Acetyl-CoA + Benzoyl-CoA  (cytosol)
   Genes: KDHFCO_04870 or KDHFCO_10185

9. Acyl-CoA:acetyl-CoA C-acyltransferase, EC 2.3.1.9, 2.3.1.16
   Acetyl-CoA + Acyl-CoA <-> CoA + 3-Oxoacyl-CoA  (cytosol)
   Genes: KDHFCO_04870 or KDHFCO_10185

10. Lauroyl-CoA:acetyl-CoA C-acyltransferase, EC 2.3.1.9, 2.3.1.16
   Acetyl-CoA + Lauroyl-CoA <-> CoA + 3-Oxotetradecanoyl-CoA  (cytosol)
   Genes: KDHFCO_04870 or KDHFCO_10185

11. rxn07681, EC 2.3.1.9, 2.3.1.16
   Acetyl-CoA + OPC6-CoA <-> CoA + 3-Oxo-OPC8-CoA  (cytosol)
   Genes: KDHFCO_04870 or KDHFCO_10185

12. rxn07685, EC 2.3.1.9, 2.3.1.16
   Acetyl-CoA + OPC4-CoA <-> CoA + 3-Oxo-OPC6-CoA  (cytosol)
   Genes: KDHFCO_04870 or KDHFCO_10185

13. rxn07689, EC 2.3.1.9, 2.3.1.16
   Acetyl-CoA + (+)-7-Isojasmonic acid CoA <-> CoA + 3-Oxo-OPC4-CoA  (cytosol)
   Genes: KDHFCO_04870 or KDHFCO_10185

14. rxn07727, EC 2.3.1.9, 2.3.1.16
   Acetyl-CoA + (4Z,7Z,10Z,13Z,16Z,19Z)-Docosahexaenoyl-CoA <-> CoA + (6Z,9Z,12Z,15Z,18Z,21Z)-3-Oxotetracosahexa-6,9,12,15,18,21-enoyl-CoA  (cytosol)
   Genes: KDHFCO_04870 or KDHFCO_10185

15. rxn07743, EC 2.3.1.9, 2.3.1.16
   Acetyl-CoA + (4Z,7Z,10Z,13Z,16Z)-Docosapentaenoyl-CoA <-> CoA + (6Z,9Z,12Z,15Z,18Z)-3-Oxotetracosapenta-6,9,12,15,18-enoyl-CoA  (cytosol)
   Genes: KDHFCO_04870 or KDHFCO_10185

16. 7-methyl-3-oxo-6-octenoyl-CoA:acetyl-CoA C-acyltransferase, EC 2.3.1.9, 2.3.1.16
   CoA + 7-Methyl-3-oxo-6-octenoyl-CoA <-> Acetyl-CoA + 5-Methylhex-4-enoyl-CoA  (cytosol)
   Genes: KDHFCO_04870 or KDHFCO_10185

17. 3-methylcrotonyl-CoA:acetyl-CoA C-acyltransferase, EC 2.3.1.9, 2.3.1.16
   CoA + 5-Methyl-3-oxo-4-hexenoyl-CoA <-> H+ + Acetyl-CoA + Dimethylacryloyl-CoA  (cytosol)
   Genes: KDHFCO_04870 or KDHFCO_10185

18. acetyl-CoA C-acyltransferase, putative / 3-ketoacyl-CoA thiolase, putative, EC 2.3.1.9, 2.3.1.16
   CoA + 3alpha,7alpha-Dihydroxy-5beta-24-oxocholestanoyl-CoA -> Propionyl-CoA + Chenodeoxyglycocholoyl-CoA  (cytosol)
   Genes: KDHFCO_04870 or KDHFCO_10185

19. 3-ketoacyl-CoA thiolase, EC 2.3.1.9, 2.3.1.16
   CoA + 3-Oxostearoyl-CoA -> H+ + Acetyl-CoA + Palmitoyl-CoA  (cytosol)
   Genes: KDHFCO_04870 or KDHFCO_10185

Subsystem: fatty acid beta-oxidation VI (peroxisome)